One subsystem of ModelinRefCondition_dhap (SystemsBioinformatics/cbmpy), a genome-scale metabolic model of an organism or community that the file does not name: 7 reactions.
The model file names no subsystems; reactions are grouped by the subsystem or pathway that their identifiers have in BiGG, VMH, KEGG or MetaCyc, so a group may be only a fragment of its pathway.

reaction | equation | compartment | EC | gene rule | PMID
isocitrate dehydrogenase (NADP) | Nicotinamide adenine dinucleotide phosphate + Isocitrate -> CO2 + Nicotinamide adenine dinucleotide phosphate - reduced + 2-Oxoglutarate | cytosol | - | - | -
2 oxoglutarate decarboxylase | 2-Oxoglutarate + H+ -> CO2 + Succinic semialdehyde | cytosol | 4.1.1.71 | - | -
Succinate dehydrogenase | Succinate [cytosol] + Flavin adenine dinucleotide oxidized [cytosol] <-> FADH2 [extracellular space] + Fumarate [cytosol] | several | 1.3.5.1 | - | -
fumarase | H2O + Fumarate <-> L-Malate | cytosol | 4.2.1.2 | - | -
malate dehydrogenase | Nicotinamide adenine dinucleotide + L-Malate <-> H+ + Nicotinamide adenine dinucleotide - reduced + Oxaloacetate | cytosol | 1.1.1.299, 1.1.1.37 | - | -
citrate synthase | H2O + Acetyl-CoA + Oxaloacetate -> H+ + Coenzyme A + Citrate | cytosol | 2.3.3.1, 2.3.3.16, 2.3.3.3 | - | -
succinyl-CoA synthetase (ADP-forming) | ATP + Coenzyme A + Succinate <-> ADP + Phosphate + Succinyl-CoA | cytosol | 6.2.1.5 | - | -

Subsystem: Citric Acid Cycle